Starch and sucrose metabolism in Streptococcus mutans TCI 82
Subsystem of AGORA2 Streptococcus mutans TCI 82, a genome-scale metabolic model of Streptococcus mutans TCI 82, version 2.01. It holds 20 reactions and 15 genes.

1. Amylomaltase (maltotriose), EC 2.4.1.25
   Maltose + maltotriose → D-glucose + Maltotetraose  (cytosol)
   Genes: K5E_RS0107035
   MetaNetX MNXR94163

2. beta-glucosidase (methyl-alpha-D-glucoside), EC 3.2.1.21
   Water + alpha-Methyl-D-glucoside ⇌ D-glucose + methanol  (cytosol)
   Genes: K5E_RS0104380
   MetaNetX MNXR94312

3. beta-glucosidase, EC 3.2.1.21
   Water + beta-Methylglucoside ⇌ D-glucose + methanol  (cytosol)
   Genes: K5E_RS0104380
   MetaNetX MNXR94313

4. Sucrose:sucrose 1F-beta-D-fructosyltransferase
   2 Sucrose ⇌ 1F-beta-D-Fructosylsucrose + D-glucose  (cytosol)
   Genes: WP_002262097.1 or K5E_RS0102060

5. Amylomaltase (maltotetraose), EC 2.4.1.25
   Maltose + Maltotetraose → D-glucose + maltopentaose  (cytosol)
   Genes: K5E_RS0107035
   MetaNetX MNXR94164

6. Amylomaltase (maltopentaose), EC 2.4.1.25
   Maltose + maltopentaose → D-glucose + Maltohexaose  (cytosol)
   Genes: K5E_RS0107035
   MetaNetX MNXR94165

7. Amylomaltase (maltohexaose), EC 2.4.1.25
   Maltose + Maltohexaose → D-glucose + maltoheptaose  (cytosol)
   Genes: K5E_RS0107035
   MetaNetX MNXR94166

8. Maltodextrin phosphorylase (maltoheptaose), EC 2.4.1.1
   maltoheptaose + hydrogenphosphate ⇌ D-Glucose 1-phosphate + Maltohexaose  (cytosol)
   Genes: WP_002262973.1 or K5E_RS0107030
   MetaNetX MNXR39736

9. 3 phospho D glyceroyl phosphate alpha D glucose 1 phosphate 6 phosphotransferase
   3-Phospho-D-glyceroyl phosphate + D-Glucose 1-phosphate ⇌ 3-Phospho-D-glycerate + Alpha-D-Glucose 1,6-bisphosphate  (cytosol)
   Genes: K5E_RS0105375
   MetaNetX MNXR33785

10. Maltodextrin phosphorylase (maltopentaose), EC 2.4.1.1
   maltopentaose + hydrogenphosphate ⇌ D-Glucose 1-phosphate + Maltotetraose  (cytosol)
   Genes: K5E_RS0107030 or WP_002262973.1
   MetaNetX MNXR83380

11. Maltodextrin phosphorylase (maltohexaose), EC 2.4.1.1
   Maltohexaose + hydrogenphosphate ⇌ D-Glucose 1-phosphate + maltopentaose  (cytosol)
   Genes: K5E_RS0107030 or WP_002262973.1
   MetaNetX MNXR39735

12. Alpha-Amylase, Extracellular (Strch1 -> Strch2)
   8 Water + starch, structure 1 (1,6-{7[1,4-Glc], 4[1,4-Glc]}) → 8 D-glucose + starch, structure 2 (1,6-{2[1,4-Glc], [1,4-Glc]})  (extracellular space)
   MetaNetX MNXR95832

13. Oligo-1, 6-Glucosidase (Strch2 ->Strch3), Extracellular
   Water + starch, structure 2 (1,6-{2[1,4-Glc], [1,4-Glc]}) → D-glucose + Maltose  (extracellular space)
   MetaNetX MNXR102084

14. 1,4-beta-D-Glucan glucohydrolase, EC 3.2.1.21
   cellobiose + Water → 2 D-glucose  (cytosol)
   Genes: K5E_RS0104380
   MetaNetX MNXR6106

15. beta-fructofuranosidase, EC 3.2.1.26
   Water + Sucrose 6-phosphate → D-Fructose + D-Glucose 6-phosphate  (cytosol)
   Genes: K5E_RS0100380
   MetaNetX MNXR82862

16. glycogen synthase (ADPGlc), EC 2.4.1.21
   ADP alpha-D-glucoside(2-) → ADP + Glycogen + proton  (cytosol)
   Genes: K5E_RS0106905
   MetaNetX MNXR80378

17. glycogen phosphorylase
   Glycogen + hydrogenphosphate → D-Glucose 1-phosphate  (cytosol)
   Genes: (WP_002262973.1 or K5E_RS0107030) or (WP_002262947.1 or K5E_RS0106900)
   MetaNetX MNXR93939

18. Alpha-Glucosidase, EC 3.2.1.20
   Water + Maltose → 2 D-glucose  (cytosol)
   Genes: (WP_002263582.1 or WP_002279832.1) or K5E_RS0100500
   KEGG R00028; MetaNetX MNXR101350

19. maltose-6-phosphate hydrolase, EC 3.2.1.122
   Water + Maltose 6-phosphate → D-Glucose 6-phosphate + D-glucose  (cytosol)
   MetaNetX MNXR93691

20. trehalose-6-phosphate hydrolase, EC 3.2.1.93
   Water + alpha,alpha-Trehalose 6-phosphate → D-Glucose 6-phosphate + D-glucose  (cytosol)
   Genes: K5E_RS0109210
   MetaNetX MNXR93690

Genes: K5E_RS0107035, K5E_RS0104380, K5E_RS0100380, K5E_RS0105375, WP_002262973.1, K5E_RS0107030, WP_002262947.1, K5E_RS0106900, K5E_RS0106905, WP_002263582.1, WP_002279832.1, K5E_RS0100500, WP_002262097.1, K5E_RS0102060, K5E_RS0109210